One subsystem of YL2 (AGStecher/OMM12-Resource), a genome-scale metabolic model of Bifidobacterium animalis: 12 reactions and 1 gene.

reaction | equation | compartment | EC | gene rule | PMID
(3R)-3-Hydroxybutanoyl-[acyl-carrier-protein] hydro-lyase | D-3-Hydroxyhexanoyl-[acp] <-> H2O + (2E)-Hexenoyl-[acp] | cytosol | 2.3.1.86 | QQQ90614_1 | -
(3R)-3-Hydroxypalmitoyl-[acyl-carrier-protein] hydro-lyase | R-3-hydroxypalmitoyl-acyl-carrierprotein- <-> H2O + (2E)-Hexadecenoyl-[acp] | cytosol | 2.3.1.86 | QQQ90614_1 | -
(3R)-3-Hydroxybutanoyl-[acyl-carrier-protein] hydro-lyase | (R)-3-Hydroxyoctanoyl-[acyl-carrier protein] -> H2O + (2E)-Octenoyl-[acp] | cytosol | 2.3.1.86 | QQQ90614_1 | -
(3R)-3-Hydroxypalmitoyl-[acyl-carrier-protein] hydro-lyase | HMA <-> H2O + (2E)-Tetradecenoyl-[acp] | cytosol | 2.3.1.86 | QQQ90614_1 | -
(3R)-3-Hydroxypalmitoyl-[acyl-carrier-protein]:NADP+ oxidoreductase | NADP + R-3-hydroxypalmitoyl-acyl-carrierprotein- <-> H+ + NADPH + 3-oxohexadecanoyl-acp | cytosol | 2.3.1.86 | QQQ90614_1 | -
(3R)-3-Hydroxyhexanoyl-[acyl-carrier-protein]:NADP+ oxidoreductase | NADP + D-3-Hydroxyhexanoyl-[acp] <-> H+ + NADPH + 3-Oxohexanoyl-[acp] | cytosol | 2.3.1.86 | QQQ90614_1 | -
(3R)-3-Hydroxydecanoyl-[acyl-carrier-protein]:NADP+ oxidoreductase | H+ + NADPH + 3-oxodecanoyl-acp -> NADP + (R)-3-Hydroxydecanoyl-[acyl-carrier protein] | cytosol | 2.3.1.86 | QQQ90614_1 | -
(3R)-3-Hydroxybutanoyl-[acyl-carrier-protein] hydro-lyase | (R)-3-Hydroxydecanoyl-[acyl-carrier protein] <-> H2O + (2E)-Decenoyl-[acp] | cytosol | 2.3.1.86 | QQQ90614_1 | -
(3R)-3-Hydroxybutanoyl-[acyl-carrier protein]:NADP+ oxidoreductase | NADP + (R)-3-Hydroxybutanoyl-[acyl-carrier protein] <-> H+ + NADPH + Acetoacetyl-ACP | cytosol | 2.3.1.86 | QQQ90614_1 | -
(3R)-3-Hydroxydodecanoyl-[acyl-carrier-protein]:NADP+ oxidoreductase | NADP + D-3-Hydroxydodecanoyl-[acp] <-> H+ + NADPH + 3-oxododecanoyl-acp | cytosol | 2.3.1.86 | QQQ90614_1 | -
(3R)-3-Hydroxyoctanoyl-[acyl-carrier-protein]:NADP+ oxidoreductase | NADP + (R)-3-Hydroxyoctanoyl-[acyl-carrier protein] <-> H+ + NADPH + 3-oxooctanoyl-acp | cytosol | 2.3.1.86 | QQQ90614_1 | -
(3R)-3-Hydroxytetradecanoyl-[acyl-carrier-protein]:NADP+ oxidoreductase | NADP + HMA <-> H+ + NADPH + 3-oxotetradecanoyl-acp | cytosol | 2.3.1.86 | QQQ90614_1 | -

Subsystem: PWY-8427